One subsystem of AGORA2 Helicobacter pylori Hp H 16, a genome-scale metabolic model of Helicobacter pylori Hp H 16, version 2.01: 10 reactions and 12 genes.
Reactions are grouped by the subsystem they have in other AGORA2 strains.

- N-acetyl-D-glucosamine 6-phosphate(2-) ⇌ N-Acetyl-D-glucosamine 1-phosphate in the cytoplasm. Phosphoacetylglucosamine Mutase (EC 5.4.2.3), encoded by WP_001172191.1 or AYS25_RS06255. MetaNetX MNXR95250.
- N-Acetyl-D-glucosamine 1-phosphate + H+ + UTP → Diphosphate + UDP-N-acetyl-alpha-D-glucosamine(2-) in the cytoplasm. UDP-N-Acetylglucosamine Diphosphorylase (EC 2.7.7.23), encoded by 992038.3.111_5_4.peg. MetaNetX MNXR105033.
- UDP-N-acetyl-alpha-D-glucosamine(2-) ⇌ UDP-N-acetyl-D-galactosamine(2-) in the cytoplasm. UDP-N-Acetylglucosamine 4-Epimerase (EC 5.1.3.7), encoded by AYS25_RS04320 or WP_001186086.1. MetaNetX MNXR55978.
- (R)-3-Hydroxytetradecanoyl-[acyl-carrier protein] + UDP-N-acetyl-alpha-D-glucosamine(2-) ⇌ acyl carrier protein + UDP-3-O-(3-hydroxytetradecanoyl)-N-acetylglucosamine in the cytoplasm. UDP-N-acetylglucosamine acyltransferase (EC 2.3.1.129), encoded by AYS25_RS00985 or WP_000034108.1. MetaNetX MNXR38095.
- Phosphoenolpyruvate + UDP-N-acetyl-alpha-D-glucosamine(2-) ⇌ phosphate + UDP-N-acetyl-3-O-(1-carboxyvinyl)-D-glucosamine in the cytoplasm. UDP-N-acetylglucosamine 1-carboxyvinyltransferase (EC 2.5.1.7), encoded by WP_000346507.1 or AYS25_RS04695. MetaNetX MNXR55980.
- N-acetyl-D-mannosamine 6-phosphate(2-) + H2O + Phosphoenolpyruvate → N-Acetylneuraminate 9-phosphate + phosphate in the cytoplasm. N-Acetylneuraminate 9-Phosphate Pyruvate-Lyase (Pyruvate-Phosphorylating) (EC 2.5.1.57), encoded by WP_000655127.1. MetaNetX MNXR95288.
- N-acetyl-D-mannosamine + H2O + Phosphoenolpyruvate → N-acetylneuraminate + phosphate in the cytoplasm. N-acetylneuraminate synthase (EC 2.5.1.56, 4.1.3.19), encoded by WP_000655127.1. MetaNetX MNXR26433.
- N-acetylneuraminate + CTP → CMP-N-acetyl-beta-neuraminate(2-) + Diphosphate in the cytoplasm. CMP Sialic Acid Synthase (EC 2.7.7.43), encoded by AYS25_RS02930. MetaNetX MNXR68555.
- UDP-glucosamine ⇌ UDP-galactosamine in the cytoplasm. UDPglucosamine 4-epimerase, encoded by AYS25_RS04320 or WP_001186086.1.
- D-Fructose 6-phosphate + L-glutamine → D-Glucosamine 6-phosphate + L-glutamate in the cytoplasm. Glutamine-Fructose-6-Phosphate Transaminase (EC 2.6.1.16), encoded by 992038.3.1527.peg. MetaNetX MNXR100107.

Subsystem: Aminosugar metabolism